ecoli_WT_Glc (lasillje/MSC-Thermo): ATP-driven transport
Organism: an organism or community that the file does not name
4 reactions.
The model file names no subsystems; reactions are grouped by the subsystem or pathway that their identifiers have in BiGG, VMH, KEGG or MetaCyc, so a group may be only a fragment of its pathway.

1. L-arginine transport via ABC system, EC 3.6.3.21
   arg-L [extracellular space] + 2 ATP C10H12N5O13P3 [cytosol] + 2 H2O [cytosol] + 3 H+ [cytosol] + 4 charge [cytosol] <-> arg-L [cytosol] + 2 ADP C10H12N5O10P2 [cytosol] + 2 Phosphate [cytosol] + 5 H+ [extracellular space] + 4 charge [extracellular space]

2. L-asparagine transport via ABC system
   asn-L [extracellular space] + 2 ATP C10H12N5O13P3 [cytosol] + 2 H2O [cytosol] + 2 H+ [extracellular space] + 2 charge [extracellular space] <-> asn-L [cytosol] + 2 ADP C10H12N5O10P2 [cytosol] + 2 Phosphate [cytosol] + 4 H+ [cytosol] + 2 charge [cytosol]

3. L-lysine transport via ABC system, EC 3.6.3.21
   lys-L [extracellular space] + 2 ATP C10H12N5O13P3 [cytosol] + 2 H2O [cytosol] + 3 H+ [cytosol] + 4 charge [cytosol] -> lys-L [cytosol] + 2 ADP C10H12N5O10P2 [cytosol] + 2 Phosphate [cytosol] + 5 H+ [extracellular space] + 4 charge [extracellular space]

4. L-threonine transport via ABC system
   thr-L [extracellular space] + 2 ATP C10H12N5O13P3 [cytosol] + 2 H2O [cytosol] + H+ [extracellular space] + charge [extracellular space] <-> thr-L [cytosol] + 2 ADP C10H12N5O10P2 [cytosol] + 2 Phosphate [cytosol] + 3.1475 H+ [cytosol] + charge [cytosol]